Oxidative Phosphorylation in an organism or community that the file does not name
Subsystem of Heriocheircanceri (maureencarey/paradigm), a genome-scale metabolic model of an organism or community that the file does not name. It holds 8 reactions and 7 genes.
The model file names no subsystems; reactions are grouped by the subsystem or pathway that their identifiers have in BiGG, VMH, KEGG or MetaCyc, so a group may be only a fragment of its pathway.

- H+ + Nicotinamide adenine dinucleotide phosphate - reduced + Oxidized thioredoxin -> Nicotinamide adenine dinucleotide phosphate + Reduced thioredoxin in the cytoplasm. Thioredoxin reductase (NADPH) (EC 1.6.4.5, 1.8.1.9), encoded by A0H76_2180-t39_1-p1.
- Glycerol 3-phosphate + Menaquinone 8 -> Dihydroxyacetone phosphate + Menaquinol 8 in the cytoplasm. Glycerol-3-phosphate dehydrogenase (menaquinone-8), encoded by A0H76_1137-t39_1-p1.
- Glycerol 3-phosphate + Ubiquinone-8 -> Dihydroxyacetone phosphate + Ubiquinol-8 in the cytoplasm. Glycerol-3-phosphate dehydrogenase (ubiquinone-8), encoded by A0H76_1137-t39_1-p1.
- ATP [cytoplasm] + Calcium [extracellular] + H2O [cytoplasm] -> ADP [cytoplasm] + Calcium [cytoplasm] + H+ [cytoplasm] + Phosphate [cytoplasm]. Calcium transport via ABC system (EC 3.6.3.8), encoded by A0H76_2032-t39_1-p1 or A0H76_924-t39_1-p1.
- 2-Demethylmenaquinone 8 + Glycerol 3-phosphate -> 2-Demethylmenaquinol 8 + Dihydroxyacetone phosphate in the cytoplasm. Glycerol-3-phosphate dehydrogenase (demethylmenaquinone-8) (EC 1.1.99.5), encoded by A0H76_1137-t39_1-p1.
- ADP [cytoplasm] + 4 H+ [extracellular] + Phosphate [cytoplasm] -> ATP [cytoplasm] + H2O [cytoplasm] + 3 H+ [cytoplasm]. ATP synthase (four protons for one ATP) (EC 3.6.3.14), encoded by (A0H76_1094-t39_1-p1 and A0H76_589-t39_1-p1) or A0H76_1094-t39_1-p1.
- H2O + Diphosphate -> 2 Phosphate in the cytoplasm. Inorganic diphosphatase (EC 3.6.1.1), encoded by A0H76_1186-t39_1-p1.
- H2O + Diphosphate -> 2 Phosphate in the cytoplasm. Inorganic pyrophosphatase (EC 3.6.1.1), encoded by A0H76_1186-t39_1-p1.